Glyoxylate and dicarboxylate metabolism in Ruminococcus sp. CAG:330 (metagenomic species pangenome msp_0282)
Subsystem of Gut microbiome atlas model msp_0282, a genome-scale metabolic model of Ruminococcus sp. CAG:330 (metagenomic species pangenome msp_0282). It holds 8 reactions.
The model file names no subsystems; reactions are grouped by the subsystem or pathway that their identifiers have in BiGG, VMH, KEGG or MetaCyc, so a group may be only a fragment of its pathway.

- Tartrate → H2O + Oxaloacetate in the cytosol. (R,R)-Tartrate hydro-lyase (EC 4.2.1.32, 4.2.1.81), no gene assigned.
- NAD + Glycine + Tetrahydrofolate ⇌ NADH + CO2 + NH3 + 5-10-Methylenetetrahydrofolate in the cytosol. glycine synthase (EC 2.1.2.10), no gene assigned.
- H2O + 2-Phosphoglycolate → Phosphate + H+ + Glycolate in the cytosol. 2-Phosphoglycolate phosphohydrolase (EC 3.1.3.18), no gene assigned.
- O2 + Glycolate → H2O2 + Glyoxalate in the cytosol. (S)-2-Hydroxy-acid:oxygen 2-oxidoreductase (EC 1.1.3.15), no gene assigned.
- NADH + Glyoxalate + H+ → NAD + Glycolate in the cytosol. Glycolate:NAD+ oxidoreductase (EC 1.1.1.26, 1.1.1.29), no gene assigned.
- NAD + 1,2-Ethanediol ⇌ NADH + H+ + Glycolaldehyde in the cytosol. Glycol:NAD+ oxidoreductase (EC 1.1.1.77), no gene assigned.
- H2O + NAD + Glycolaldehyde → NADH + 2 H+ + Glycolate in the cytosol. glycolaldehyde:NAD+ oxidoreductase (EC 1.2.1.21), no gene assigned.
- 2-Oxoglutarate + L-Glutamine + 2 H+ + 2 Reducedferredoxin → 2 L-Glutamate + 2 Oxidizedferredoxin in the cytosol. L-Glutamate:ferredoxin oxidoreductase (transaminating) (EC 1.4.7.1), no gene assigned.